One subsystem of EMBL GEMs Rhodopseudomonas palustris CGA009, a genome-scale metabolic model of Rhodopseudomonas palustris CGA009: 21 reactions and 23 genes.
The model file names no subsystems; reactions are grouped by the subsystem or pathway that their identifiers have in BiGG, VMH, KEGG or MetaCyc, so a group may be only a fragment of its pathway.

- O2 + 1 2 dihydroxy 3 keto 5 methylthiopentene -> Formate + 2-keto-4-methylthiobutyrate in the cytosol. 1 2 dihydroxy 3 keto 5 methylthiopentene dioxygenase  2 keto 4 methylthiobutyrate, encoded by I8G32_RS12070 [WP_011157905_1].
- Acetyl-CoA + L-Homoserine <-> Coenzyme A + O Acetyl L homoserine in the cytosol. Homoserine O trans acetylase (EC 2.3.1.31), encoded by I8G32_RS08010 [WP_011157128_1] or metA [WP_011160122_1] or (metW [WP_011159970_1] and metX [WP_011159971_1]).
- Hydrogen sulfide + O Acetyl L homoserine -> Acetate + H+ + L-Homocysteine in the cytosol. O acetylhomoserine  thiol  lyase (EC 2.5.1.49), encoded by I8G32_RS08010 [WP_011157128_1] or I8G32_RS13495 [WP_011158175_1] or I8G32_RS14215 [WP_011158314_1] or I8G32_RS21910 [WP_011159786_1] or I8G32_RS23735 [WP_011160123_1].
- S-Adenosyl-L-homocysteine + H2O <-> Adenosine + L-Homocysteine in the cytosol. Adenosylhomocysteinase (EC 3.3.1.1), encoded by ahcY [WP_011159550_1].
- L-Homocysteine + L-Serine -> L-Cystathionine + H2O in the cytosol. Cystathionine beta synthase (EC 4.2.1.22), encoded by I8G32_RS12090 [WP_011157909_1].
- L-Cystathionine + H2O -> 2-Oxobutanoate + L-Cysteine + Ammonium in the cytosol. Cystathionine g lyase (EC 4.4.1.1), encoded by I8G32_RS12095 [WP_011157910_1] or I8G32_RS13495 [WP_011158175_1].
- L-Cysteine + O Acetyl L homoserine -> Acetate + L-Cystathionine + H+ in the cytosol. Metb1 (EC 2.5.1.48), encoded by I8G32_RS13495 [WP_011158175_1].
- L-Cystathionine + H2O -> L-Homocysteine + Ammonium + Pyruvate in the cytosol. Cystathionine b-lyase (EC 4.4.1.8), encoded by metC [WP_011158109_1] or I8G32_RS21910 [WP_011159786_1].
- 5-Methyltetrahydrofolate + L-Homocysteine -> H+ + L-Methionine + 5,6,7,8-Tetrahydrofolate in the cytosol. Methionine synthase (EC 2.1.1.13), encoded by metE [WP_011157948_1] or metH [WP_011159241_1] or I8G32_RS20735 [WP_011159559_1].
- ATP + H2O + L-Methionine -> S-Adenosyl-L-methionine + Phosphate + Diphosphate in the cytosol. Methionine adenosyltransferase (EC 2.5.1.6), encoded by metK [WP_011159551_1].
- S-Adenosyl-L-methionine + Cytosine <-> S-Adenosyl-L-homocysteine + H+ + 5-Methylcytosine in the cytosol. Cytosine 5 methyltransferase (EC 2.1.1.37), no gene assigned.
- H2O + L-Methionine -> 2-Oxobutanoate + Ammonium + Methanethiol in the cytosol. Methionine g lyase (EC 4.4.1.11), encoded by megL [WP_011155939_1] or I8G32_RS13495 [WP_011158175_1].
- Hydrogen peroxide + L-Methionine -> H2O + L-Methionine Sulfoxide in the cytosol. Methionine oxidation (spontaneous), spontaneous (no gene).
- L-Methionine Sulfoxide + Reduced thioredoxin -> H2O + L-Methionine + Oxidized thioredoxin in the cytosol. L-methionine-S-oxide reductase (EC 1.8.4.14), encoded by msrA [WP_011159605_1] or (trxA [WP_011155644_1] and msrA [WP_011160366_1]) or (trxA [WP_011155835_1] and msrA [WP_011160366_1]) or (trxC [WP_011155941_1] and msrA [WP_011160366_1]).
- Hydrogen peroxide + L-Methionine -> H2O + L-methionine-R-sulfoxide in the cytosol. Methionine oxidation 2 (spontaneous), spontaneous (no gene).
- L-methionine-R-sulfoxide + Reduced thioredoxin -> H2O + L-Methionine + Oxidized thioredoxin in the cytosol. L-methionine-R-sulfoxide reductase (EC 1.8.4.14), encoded by msrB [WP_011159604_1] or msrA [WP_011159605_1] or (trxA [WP_011155644_1] and msrB [WP_011159473_1]) or (trxA [WP_011155644_1] and msrB [WP_011159604_1]) or (trxA [WP_011155835_1] and msrB [WP_011159604_1]) or (trxC [WP_011155941_1] and msrB [WP_011159473_1]) or (trxC [WP_011155941_1] and msrB [WP_011159604_1]).
- 5-Methyltetrahydrofolate + L-Homocysteine -> L-Methionine + 5,6,7,8-Tetrahydrofolate in the cytosol. METS (EC 2.1.1.13), encoded by metE [WP_011157948_1] or metH [WP_011159241_1].
- L-Cysteine + O-Succinyl-L-homoserine -> L-Cystathionine + H+ + Succinate in the cytosol. O-succinylhomoserine lyase (L-cysteine) (EC 2.5.1.48), encoded by I8G32_RS13495 [WP_011158175_1] or I8G32_RS21910 [WP_011159786_1] or (I8G32_RS13495 [WP_011158175_1] and I8G32_RS24660 [WP_011160298_1]).
- L-Homoserine + Succinyl-CoA -> Coenzyme A + O-Succinyl-L-homoserine in the cytosol. Homoserine O-succinyltransferase (EC 2.3.1.46), encoded by metA [WP_011160122_1].
- Hydrogen sulfide + O-Succinyl-L-homoserine -> H+ + L-Homocysteine + Succinate in the cytosol. O-succinylhomoserine lyase (H2S) (EC 2.5.1.48), encoded by I8G32_RS08010 [WP_011157128_1] or I8G32_RS13495 [WP_011158175_1].
- H2O + O-Succinyl-L-homoserine -> 2-Oxobutanoate + H+ + Ammonium + Succinate in the cytosol. O succinylhomoserine lyase  elimination   reversible (EC 4.2.99.9), encoded by I8G32_RS13495 [WP_011158175_1] or (I8G32_RS13495 [WP_011158175_1] and I8G32_RS24660 [WP_011160298_1]).

Genes: ahcY, I8G32_RS08010, I8G32_RS13495, I8G32_RS14215, I8G32_RS21910, I8G32_RS23735, I8G32_RS12095, metC, I8G32_RS12090, I8G32_RS12070, metA, metW, metX, metK, megL, metE, metH, I8G32_RS20735, msrA, trxA, trxC, msrB, I8G32_RS24660

Subsystem: Methionine Metabolism